One subsystem of AGORA 1.03 Fusobacterium periodonticum 1_1_41FAA, a genome-scale metabolic model of Fusobacterium periodonticum 1_1_41FAA: 6 reactions and 1 gene.

- Formamide + H2O -> Formate + Ammonium in the cytosol. formamidase (EC 3.5.1.49), no gene assigned.
- glycolaldehyde + H2O + NAD+ -> glycolate + 2 H+ + NADH in the cytosol. Glycolaldehyde Dehydrogenase (EC 1.2.1.21), no gene assigned.
- glycolate + NAD+ <-> glyoxylate + H+ + NADH in the cytosol. Glycolate dehydrogenase (NAD), no gene assigned.
- 2 glyoxylate + H+ -> 2-Hydroxy-3-oxopropanoate + CO2 in the cytosol. glyoxalate carboligase (EC 4.1.1.47), no gene assigned.
- 2-Hydroxy-3-oxopropanoate + H+ + NADH <-> D-glycerate + NAD+ in the cytosol. tartronate semialdehyde reductase (EC 1.1.1, 1.1.1.60), no gene assigned.
- H+ + (S)-lactaldehyde + NADH <-> (S)-propane-1,2-diol + NAD+ in the cytosol. lacaldehyde reductase (S-propane-1,2-diol forming) (EC 1.1.1.77), encoded by 469621.3.peg.127.

Subsystem: Glyoxylate and dicarboxylate metabolism